Pathway: Thiamine metabolism - Mycobacterium tuberculosis variant bovis AF2122/97
KEGG pathway mbo00730
Organism: Mycobacterium tuberculosis variant bovis AF2122/97 (Prokaryotes > Bacteria > Actinomycetota > Mycobacterium)
Genes are placed on KEGG's reference pathway by orthology. The organism may not use every step.
Class: Metabolism > Metabolism of cofactors and vitamins

[Thiamine biosynthesis, prokaryotes, AIR (+ DXP/glycine) => TMP/TPP (module M00895, partly present)]
Step 1: Sulfur-carrier protein => Adenylyl-[sulfur-carrier protein]. Reaction R07459. No gene is listed for this step.
Step 2: Adenylyl-[sulfur-carrier protein] => Thiocarboxy-[sulfur-carrier protein]. Reaction R07461. No gene is listed for this step.
Step 3: New starting compound: Glycine => Iminoglycine. Glycine + Oxygen <=> Iminoglycine + Hydrogen peroxide (R07463, EC 1.4.3.19). Catalysed by glycine oxidase: thiO (BQ2027_MB0423).
Step 4: 1-Deoxy-D-xylulose 5-phosphate + Iminoglycine + Thiocarboxy-[sulfur-carrier protein] => 2-[(2R,5Z)-2-Carboxy-4-methylthiazol-5(2H)-ylidene]ethyl phosphate. 1-Deoxy-D-xylulose 5-phosphate + Iminoglycine + Thiocarboxy-[sulfur-carrier protein] <=> 2-[(2R,5Z)-2-Carboxy-4-methylthiazol-5(2H)-ylidene]ethyl phosphate + Sulfur-carrier protein + 2 H2O (R10247, EC 2.8.1.10). Catalysed by thiazole synthase: thiG (BQ2027_MB0425).
Step 5: 2-[(2R,5Z)-2-Carboxy-4-methylthiazol-5(2H)-ylidene]ethyl phosphate => 2-(2-Carboxy-4-methylthiazol-5-yl)ethyl phosphate. Reaction R09977. No gene is listed for this step.
Step 6: New starting compound: Aminoimidazole ribotide => 4-Amino-2-methyl-5-(phosphooxymethyl)pyrimidine. Aminoimidazole ribotide + S-Adenosyl-L-methionine <=> 4-Amino-2-methyl-5-(phosphooxymethyl)pyrimidine + 5'-Deoxyadenosine + L-Methionine + Formate + CO (R03472, EC 4.1.99.17). Catalysed by phosphomethylpyrimidine synthase: thiC (BQ2027_MB0431C).
Step 7: 4-Amino-2-methyl-5-(phosphooxymethyl)pyrimidine => 4-Amino-5-hydroxymethyl-2-methylpyrimidine diphosphate. ATP + 4-Amino-2-methyl-5-(phosphooxymethyl)pyrimidine <=> ADP + 4-Amino-5-hydroxymethyl-2-methylpyrimidine diphosphate (R04509, EC 2.7.4.7). Catalysed by hydroxymethylpyrimidine/phosphomethylpyrimidine kinase: thiD (BQ2027_MB0430C).
Step 8: 4-Amino-5-hydroxymethyl-2-methylpyrimidine diphosphate + 2-(2-Carboxy-4-methylthiazol-5-yl)ethyl phosphate => Thiamin monophosphate. 4-Amino-5-hydroxymethyl-2-methylpyrimidine diphosphate + 2-(2-Carboxy-4-methylthiazol-5-yl)ethyl phosphate <=> Thiamin monophosphate + Diphosphate + CO2 (R10712, EC 2.5.1.3). Catalysed by thiamine-phosphate pyrophosphorylase: thiE (BQ2027_MB0422C).
Step 9: Thiamin monophosphate => Thiamin diphosphate. ATP + Thiamin monophosphate <=> ADP + Thiamin diphosphate (R00617, EC 2.7.4.16). Catalysed by thiamine-monophosphate kinase: thiL (BQ2027_MB3001C).

[Thiamine salvage pathway, HMP/HET => TMP (module M00899, partly present)]
Step 1: 5-(2-Hydroxyethyl)-4-methylthiazole => 4-Methyl-5-(2-phosphooxyethyl)thiazole. Reaction R04448. No gene is listed for this step.
Step 2: New starting compound: 4-Amino-5-hydroxymethyl-2-methylpyrimidine => 4-Amino-2-methyl-5-(phosphooxymethyl)pyrimidine. ATP + 4-Amino-5-hydroxymethyl-2-methylpyrimidine <=> ADP + 4-Amino-2-methyl-5-(phosphooxymethyl)pyrimidine (R03471, EC 2.7.1.49). Catalysed by hydroxymethylpyrimidine/phosphomethylpyrimidine kinase: thiD.
Step 3: 4-Amino-2-methyl-5-(phosphooxymethyl)pyrimidine => 4-Amino-5-hydroxymethyl-2-methylpyrimidine diphosphate. Reaction R04509 (thiD), as in step 7 of module M00895.
Step 4: 4-Amino-5-hydroxymethyl-2-methylpyrimidine diphosphate + 4-Methyl-5-(2-phosphooxyethyl)thiazole => Thiamin monophosphate. 4-Amino-5-hydroxymethyl-2-methylpyrimidine diphosphate + 4-Methyl-5-(2-phosphooxyethyl)thiazole <=> Diphosphate + Thiamin monophosphate (R03223, EC 2.5.1.3). Catalysed by thiamine-phosphate pyrophosphorylase: thiE.

[Further reactions]
Thiamin monophosphate => Thiamine. Thiamin monophosphate + H2O <=> Thiamine + Orthophosphate (R02135, EC 3.1.3.100). Catalysed by ribosome biogenesis GTPase / thiamine phosphate phosphatase: BQ2027_MB3257.
Thiamin diphosphate => Thiamin monophosphate. Thiamin diphosphate + H2O <=> Thiamin monophosphate + Orthophosphate (R00615, EC 3.6.1.-). Catalysed by ribosome biogenesis GTPase / thiamine phosphate phosphatase: BQ2027_MB3257.
Thiamin diphosphate => Thiamin triphosphate. Thiamin diphosphate + ADP <=> Thiamin triphosphate + AMP (R11319, EC 2.7.4.3). Catalysed by adenylate kinase: adk (BQ2027_MB0754).
D-Glyceraldehyde 3-phosphate + Pyruvate => 1-Deoxy-D-xylulose 5-phosphate. Pyruvate + D-Glyceraldehyde 3-phosphate <=> 1-Deoxy-D-xylulose 5-phosphate + CO2 (R05636, EC 2.2.1.7). Catalysed by 1-deoxy-D-xylulose-5-phosphate synthase: dxs1 (BQ2027_MB2701C), dxs2 (BQ2027_MB3413C).
[Enzyme]-cysteine + L-Cysteine => [Enzyme]-S-sulfanylcysteine. [Enzyme]-cysteine + L-Cysteine <=> [Enzyme]-S-sulfanylcysteine + L-Alanine (R07460, EC 2.8.1.7). Catalysed by cysteine desulfurase: iscS (BQ2027_MB3051C).
